Organism: Mus musculus
Category: Metabolic

Steps:
1. NADH + Dihydroxyacetone phosphate + Hydrogen Ion => NAD + Glycerol 3-phosphate; enzyme: Glycerol-3-phosphate dehydrogenase [NAD(+)], cytoplasmic (Gpd1)
2. Docosanoyl-CoA + Glycerol 3-phosphate => Coenzyme A + LPA(22:0/0:0); enzyme: Glycerol-3-phosphate acyltransferase 1, mitochondrial (Gpam)
3. Transport: LPA(22:0/0:0) [Mitochondrial Outer Membrane] => LPA(22:0/0:0) [Endoplasmic Reticulum Membrane]
4. Isononadecanoyl-CoA + LPA(22:0/0:0) => Coenzyme A + PA(22:0/i-19:0); enzyme: 1-acyl-sn-glycerol-3-phosphate acyltransferase beta (Agpat2)
5. Water + PA(22:0/i-19:0) => DG(22:0/i-19:0/0:0) + Phosphate; enzyme: Phosphatidate phosphatase LPIN1 (Lpin1)
6. DG(22:0/i-19:0/0:0) + Isoeicosanoyl-CoA => Coenzyme A + TG(22:0/i-19:0/i-20:0); enzyme: Diacylglycerol O-acyltransferase 1 (Dgat1)

Linked pathways:
Glycolysis via Dihydroxyacetone phosphate

Proteins:
Diacylglycerol O-acyltransferase 1 (Dgat1, Q9Z2A7); Glycerol-3-phosphate acyltransferase 1, mitochondrial (Gpam, Q61586); Phosphatidate phosphatase LPIN1 (Lpin1, Q91ZP3); 1-acyl-sn-glycerol-3-phosphate acyltransferase beta (Agpat2, Q8K3K7); Glycerol-3-phosphate dehydrogenase [NAD(+)], cytoplasmic (Gpd1, P13707)

Metabolites:
Coenzyme A; DG(22:0/i-19:0/0:0); Dihydroxyacetone phosphate; Docosanoyl-CoA; Glycerol 3-phosphate; Hydrogen Ion; Isoeicosanoyl-CoA; Isononadecanoyl-CoA; LPA(22:0/0:0); NAD; NADH; PA(22:0/i-19:0); Phosphate; TG(22:0/i-19:0/i-20:0); Water

Description:
A triglyceride (TG, triacylglycerol, TAG, or triacylglyceride) is an ester derived from glycerol and three fatty acids. Triglycerides are the main constituents of body fat in humans and other animals, as well as vegetable fat. They are also present in the blood to enable the bidirectional transference of adipose fat and blood glucose from the liver, and are a major component of human skin oils (Wikipedia). De novo biosynthesis of triglycerides is also known as the phosphatidic acid pathway, and it is mainly associated with the liver and adipose tissue. All membrane-localized enzymes are coloured dark green in the image. First, dihydroxyacetone phosphate (or glycerone phosphate) from glycolysis is used by the cytosolic enzyme glycerol-3-phosphate dehydrogenase [NAD(+)] to synthesize sn-glycerol 3-phosphate. Second, the mitochondrial outer membrane enzyme glycerol-3-phosphate acyltransferase esterifies an acyl-group to the sn-1 position of sn-glycerol 3-phosphate to form 1-acyl-sn-glycerol 3-phosphate (lysophosphatidic acid or LPA). The next three steps are localized to the endoplasmic reticulum membrane. The enzyme 1-acyl-sn-glycerol-3-phosphate acyltransferase converts LPA into phosphatidic acid (1,2-diacyl-sn-glycerol 3-phosphate) by esterifying an acyl-group to the sn-2 position of the glycerol backbone. Next, magnesium-dependent phosphatidate phosphatase catalyzes the conversion of phosphatidic acid into diacylglycerol. Last, the enzyme diacylglycerol O-acyltransferase synthesizes triacylglycerol from diacylglycerol and a fatty acyl-CoA.

Pathway: De Novo Triacylglycerol Biosynthesis TG(22:0/i-19:0/i-20:0) (SMP0102740, PW103780)